One subsystem of bin_003 (David-Lee86/min-com-choc), a genome-scale metabolic model of an organism or community that the file does not name: 7 reactions and 4 genes.

1. 5-Methylthio-5-deoxy-D-ribose-1-phosphate ketol-isomerase
   S-methyl-5-thio-α-D-ribose 1-phosphate ⇌ S-methyl-5-thio-D-ribulose 1-phosphate  (cytosol)
   Genes: bin_003_contig10_457763_458782_+

2. S-Methyl-5-thio-D-ribulose-1-phosphate hydro-lyase
   S-methyl-5-thio-D-ribulose 1-phosphate → 5-(methylsulfanyl)-2,3-dioxopentyl 1-phosphate + H2O  (cytosol)
   Genes: bin_003_contig10_460145_460759_-

3. 2,3-diketo-5-methylthiopentyl-1-phosphate enolase
   5-(methylsulfanyl)-2,3-dioxopentyl 1-phosphate → H+ + 2-hydroxy-5-(methylsulfanyl)-3-oxopent-1-enyl 1-phosphate  (cytosol)

4. 2-hydroxy-3-keto-5-methylthiopentenyl-1-phosphate phophatase
   2-hydroxy-5-(methylsulfanyl)-3-oxopent-1-enyl 1-phosphate + H2O → 1,2-dihydroxy-5-(methylsulfanyl)pent-1-en-3-one + phosphate  (cytosol)

5. 1,2-dihydroxy-5-(methylthio)pent-1-en-3-one:oxygen oxidoreductase
   1,2-dihydroxy-5-(methylsulfanyl)pent-1-en-3-one + dioxygen → H+ + 4-(methylsulfanyl)-2-oxobutanoate + formate  (cytosol)
   Genes: bin_003_contig10_458921_459463_-

6. RXN-15650
   L-glutamine + 4-(methylsulfanyl)-2-oxobutanoate ⇌ 2-oxoglutaramate + L-methionine  (cytosol)

7. 2-Oxoglutaramate amidohydrolase
   2-oxoglutaramate + H2O → 2-oxoglutarate + ammonium  (cytosol)
   Genes: bin_003_contig10_462039_462809_+

Genes: bin_003_contig10_460145_460759_-, bin_003_contig10_457763_458782_+, bin_003_contig10_458921_459463_-, bin_003_contig10_462039_462809_+

Subsystem: S-methyl-5-thio-alpha-D-ribose 1-phosphate degradation I